Iron uptake and metabolism in an organism or community that the file does not name
Subsystem of 1338_or_mb1_mdr_rdr_dp_mb2_lib_bz_fix (JorgeAEP/JorgeEspejel_MasterThesis), a genome-scale metabolic model of an organism or community that the file does not name. It holds 7 reactions and 8 genes.
The model file names no subsystems; reactions are grouped by the subsystem or pathway that their identifiers have in BiGG, VMH, KEGG or MetaCyc, so a group may be only a fragment of its pathway.

reaction | equation | compartment | EC | gene rule | PMID
L Aspartate 3 hydroxylase | 2-Oxoglutarate + L-Aspartate + O2 -> Erythro 3 HydroxyL aspartate + CO2 + Succinate | cytosol | - | - | -
Ferribactin synthase  P putida specific | L-Aspartate + Glycine + Ornithine + L-Serine + L-2,4-Diaminobutanoate + Erythro 3 HydroxyL aspartate + N5 hydroxyL ornithine -> 6 H2O + Ferribactin Pputida KT2440 specific | cytosol | - | JHFHOD_00877 and JHFHOD_00878 and JHFHOD_00880 and JHFHOD_04129 | -
L ornithine 5 monooxygenase | NADH + O2 + Ornithine -> H2O + N5 hydroxyL ornithine + NAD+ | cytosol | - | - | -
Pyoverdine maduration I | Ferribactin Pputida KT2440 specific -> Pyoverdine precursor I | periplasm | - | JHFHOD_02906 | -
Pyoverdine maduration 2 | Pyoverdine precursor I -> Pyoverdine P putida specific | periplasm | - | - | -
Pyoverdine export system | ATP [cytosol] + H2O [cytosol] + Pyoverdine P putida specific [periplasm] -> ADP [cytosol] + H+ [cytosol] + Phosphate [cytosol] + Pyoverdine P putida specific [extracellular space] | several | - | JHFHOD_02419 and JHFHOD_05153 and JHFHOD_05155 | -
Ferripyoverdine complex formation  P putida KT2440 specific | Iron (Fe3+) + Pyoverdine P putida specific <-> Ferrypyoverdine P putida KT2440 specific | extracellular space | - | none (spontaneous) | -